Achromobacter xylosoxidans GCA_001815885.1 (cristalzucsd/Achromobacter_xylosoxidans): Purine and Pyrimidine Biosynthesis
Organism: Achromobacter xylosoxidans
27 reactions and 22 genes.
The model file names no subsystems; reactions are grouped by the subsystem or pathway that their identifiers have in BiGG, VMH, KEGG or MetaCyc, so a group may be only a fragment of its pathway.

1. Dihydroorotase (DHORTS), EC 3.5.2.3
   (S)-Dihydroorotate + H2O <=> H+ + N-Carbamoyl-L-aspartate  (cytoplasm)
   Genes: G_OFS35293__46__1

2. Orotidine-5'-phosphate decarboxylase (OMPDC), EC 4.1.1.23
   H+ + Orotidine 5'-phosphate => UMP + CO2  (cytoplasm)
   Genes: G_OFS33130__46__1

3. Orotate phosphoribosyltransferase (ORPT), EC 2.4.2.10
   Orotidine 5'-phosphate + Diphosphate <=> 5-Phospho-alpha-D-ribose 1-diphosphate + Orotate  (cytoplasm)
   Genes: G_OFS46012__46__1

4. Glutamine phosphoribosyldiphosphate amidotransferase (GLUPRT), EC 2.4.2.14
   L-Glutamine + H2O + 5-Phospho-alpha-D-ribose 1-diphosphate => Diphosphate + L-Glutamate + 5-Phospho-beta-D-ribosylamine  (cytoplasm)
   Genes: G_OFS55197__46__1 or G_OFS55197__46__1

5. Phosphoribosylglycinamide synthase (PRAGSr), EC 6.3.4.13
   ATP + Glycine + 5-Phospho-beta-D-ribosylamine <=> H+ + ADP + Phosphate + N1-(5-Phospho-D-ribosyl)glycinamide  (cytoplasm)
   Genes: G_OFS69817__46__1

6. Phosphoribosylglycinamide formyltransferase (GARFT), EC 2.1.2.2
   10-Formyltetrahydrofolate + N1-(5-Phospho-D-ribosyl)glycinamide <=> H+ + 5,6,7,8-Tetrahydrofolate + N2-Formyl-N1-(5-phospho-D-ribosyl)glycinamide  (cytoplasm)
   Genes: G_OFS58764__46__1

7. Phosphoribosylformylglycinamidine synthase (PRFGS), EC 6.3.5.3
   ATP + L-Glutamine + H2O + N2-Formyl-N1-(5-phospho-D-ribosyl)glycinamide => 2-(Formamido)-N1-(5-phospho-D-ribosyl)acetamidine + H+ + ADP + Phosphate + L-Glutamate  (cytoplasm)
   Genes: G_OFS45070__46__1 or G_OFS45070__46__1

8. Phosphoribosylaminoimidazole synthase (PRAIS), EC 6.3.3.1
   2-(Formamido)-N1-(5-phospho-D-ribosyl)acetamidine + ATP => 2 H+ + ADP + 5-amino-1-(5-phospho-D-ribosyl)imidazole + Phosphate  (cytoplasm)
   Genes: G_OFS33944__46__1

9. Phosphoribosylaminoimidazole carboxylase (AIRC2), EC 6.3.4.18
   5-amino-1-(5-phospho-D-ribosyl)imidazole + ATP + Bicarbonate => H+ + ADP + Phosphate + 5-phosphoribosyl-5-carboxyaminoimidazole  (cytoplasm)
   Genes: G_OFS47954__46__1

10. Phosphoribosylaminoimidazole carboxylase (mutase rxn) (AIRC3), EC 5.4.99.18
   5-amino-1-(5-phospho-D-ribosyl)imidazole-4-carboxylate <=> 5-phosphoribosyl-5-carboxyaminoimidazole  (cytoplasm)
   Genes: G_OFS47953__46__1

11. Phosphoribosylaminoimidazolecarboxamide formyltransferase (AICART), EC 2.1.2.3
   10-Formyltetrahydrofolate + 5-Amino-1-(5-Phospho-D-ribosyl)imidazole-4-carboxamide <=> 5,6,7,8-Tetrahydrofolate + 5-Formamido-1-(5-phospho-D-ribosyl)imidazole-4-carboxamide  (cytoplasm)
   Genes: G_OFS32772__46__1

12. IMP cyclohydrolase (IMPC), EC 2.1.2.3, 3.5.4.10
   IMP + H2O <=> 5-Formamido-1-(5-phospho-D-ribosyl)imidazole-4-carboxamide  (cytoplasm)
   Genes: G_OFS32772__46__1

13. GAR transformylase-T (GART), EC 2.1.2.-
   ATP + Formate + N1-(5-Phospho-D-ribosyl)glycinamide => H+ + ADP + Phosphate + N2-Formyl-N1-(5-phospho-D-ribosyl)glycinamide  (cytoplasm)
   Genes: G_OFS47812__46__1

14. Dihydoorotic acid dehydrogenase (quinone8) (DHORD2)
   (S)-Dihydroorotate + Ubiquinone-8 => Ubiquinol-8 + Orotate  (cytoplasm)
   Genes: G_OFS29683__46__1

15. CTP synthase (glutamine) (CTPS2), EC 6.3.4.2
   ATP + UTP + L-Glutamine + H2O => 2 H+ + CTP + ADP + Phosphate + L-Glutamate  (cytoplasm)
   Genes: G_OFS29014__46__1

16. Aspartate carbamoyltransferase (ASPCT), EC 2.1.3.2
   L-Aspartate + Carbamoyl phosphate => H+ + Phosphate + N-Carbamoyl-L-aspartate  (cytoplasm)
   Genes: G_OFS57906__46__1 or G_OFS45297__46__1

17. Phosphoribosylaminoimidazolesuccinocarboxamide synthase (PRASCSi), EC 6.3.2.6
   L-Aspartate + 5-amino-1-(5-phospho-D-ribosyl)imidazole-4-carboxylate + ATP => H+ + ADP + Phosphate + (S)-2-[5-Amino-1-(5-phospho-D-ribosyl)imidazole-4-carboxamido]succinate  (cytoplasm)
   Genes: G_OFS47951__46__1

18. Adenylosuccinate lyase (ADSL2r), EC 4.3.2.2
   (S)-2-[5-Amino-1-(5-phospho-D-ribosyl)imidazole-4-carboxamido]succinate <=> 5-Amino-1-(5-Phospho-D-ribosyl)imidazole-4-carboxamide + Fumarate  (cytoplasm)
   Genes: G_OFS41784__46__1

19. Adenylsuccinate lyase (ADSL1r), EC 4.3.2.2
   N6-(1,2-Dicarboxyethyl)-AMP <=> Fumarate + AMP  (cytoplasm)
   Genes: G_OFS41784__46__1

20. Fumarate dependent DHORD (DHORDfum), EC 1.3.98.1
   (S)-Dihydroorotate + Fumarate => Orotate + Succinate  (cytoplasm)

21. Purine Nucleoside Phorphoramidase (PNSPA)
   GMP-N-?-(N-?-acetyl lysine methyl ester) 5'-phosphoramidate + H2O => N-?-acetyl lysine methyl ester + GMP  (cytoplasm)
   Genes: G_OFS35926__46__1

22. GMP reductase (GMPR), EC 1.7.1.7
   2 H+ + GMP + NADPH => IMP + Ammonium + NADP+  (cytoplasm)
   Genes: G_OFS28758__46__1

23. IMP dehydrogenase (IMPD), EC 1.1.1.205
   IMP + NAD+ + H2O => H+ + Xanthosine 5'-phosphate + NADH  (cytoplasm)
   Genes: G_OFS28758__46__1

24. GMP synthase (GMPS2), EC 6.3.5.2
   ATP + L-Glutamine + Xanthosine 5'-phosphate + H2O => 2 H+ + Diphosphate + L-Glutamate + GMP + AMP  (cytoplasm)
   Genes: G_OFS28759__46__1

25. GMP synthase (GMPS), EC 6.3.5.2
   Ammonium + ATP + Xanthosine 5'-phosphate => 2 H+ + Diphosphate + GMP + AMP  (cytoplasm)
   Genes: G_OFS28759__46__1

26. Adenylosuccinate synthase (ADSS), EC 6.3.4.4
   L-Aspartate + IMP + GTP => 2 H+ + Phosphate + GDP + N6-(1,2-Dicarboxyethyl)-AMP  (cytoplasm)
   Genes: G_OFS65084__46__1

27. Dihydroorotic acid (menaquinone-8) (DHORD5)
   (S)-Dihydroorotate + Menaquinone 8 => Menaquinol 8 + Orotate  (cytoplasm)

Genes: G_OFS35293__46__1, G_OFS33130__46__1, G_OFS46012__46__1, G_OFS32772__46__1, G_OFS28758__46__1, G_OFS47953__46__1, G_OFS41784__46__1, G_OFS29683__46__1, G_OFS29014__46__1, G_OFS65084__46__1, G_OFS57906__46__1, G_OFS45297__46__1, G_OFS28759__46__1, G_OFS69817__46__1, G_OFS45070__46__1, G_OFS47954__46__1, G_OFS47951__46__1, G_OFS33944__46__1, G_OFS35926__46__1, G_OFS58764__46__1, G_OFS47812__46__1, G_OFS55197__46__1